470145.6 (emmamglass/ProbioticsAndWomensHealth): Nicotinate and nicotinamide metabolism
Organism: Phocaeicola coprocola DSM 17136
15 reactions and 17 genes.
The model file names no subsystems; reactions are grouped by the subsystem or pathway that their identifiers have in BiGG, VMH, KEGG or MetaCyc, so a group may be only a fragment of its pathway.
Gene identifiers with a prefix, such as pet:PEIBARAKI_6324, appear to be sequence matches in KEGG and can belong to other species.

1. NAD diphosphatase, EC 3.6.1.22, 3.6.1.9
   NAD + H2O -> Nicotinamide ribonucleotide + AMP + 2 H+  (cytosol)
   Genes: pet:PEIBARAKI_6324 or bvu:BVU_2903

2. Nicotinamide ribonucleotide phosphohydrolase, EC 3.1.3.5
   H2O + Nicotinamide ribonucleotide <-> N-Ribosylnicotinamide + Phosphate  (cytosol)
   Genes: bsa:Bacsa_3012 or dun:FDZ78_08885 or bsa:Bacsa_1491

3. N-Ribosylnicotinamide:orthophosphate ribosyltransferase, EC 2.4.2.1
   Phosphate + N-Ribosylnicotinamide <-> Nicotinamide + H+ + Ribose 1-phosphate  (cytosol)
   Genes: bdh:GV66_08300

4. Nicotinate D-ribonucleoside:orthophosphate ribosyltransferase, EC 2.4.2.1
   Nicotinate D-ribonucleoside + Phosphate <-> Niacin + H+ + Ribose 1-phosphate  (cytosol)
   Genes: bdh:GV66_08300

5. Nicotinate Phosphoribosyltransferase, EC 2.4.2.11
   PPi + Nicotinate ribonucleotide <-> PRPP + Niacin  (cytosol)
   Genes: bsa:Bacsa_2892 or aaxa:NCTC10138_01451

6. Atp:Nicotinamide-Nucleotide Adenylyltransferase, Nucleus, EC 2.7.7.1, 2.7.7.18
   ATP + Nicotinamide ribonucleotide <-> NAD + PPi  (cytosol)
   Genes: mul:MUL_3692 or bsa:Bacsa_1865

7. Nicotinamide-D-ribonucleotide amidohydrolase, EC 3.5.1.42
   H2O + Nicotinamide ribonucleotide <-> NH3 + Nicotinate ribonucleotide  (cytosol)
   Genes: bsa:Bacsa_0575

8. Deamino-NAD+ nucleotidohydrolase, EC 3.6.1.22, 3.6.1.9
   Deamido-NAD + H2O <-> AMP + Nicotinate ribonucleotide + 2 H+  (cytosol)
   Genes: pet:PEIBARAKI_6324 or bvu:BVU_2903

9. Nicotinate D-ribonucleotide phosphohydrolase, EC 3.1.3.5
   H2O + Nicotinate ribonucleotide -> Nicotinate D-ribonucleoside + Phosphate  (cytosol)
   Genes: bsa:Bacsa_3012 or dun:FDZ78_08885 or bsa:Bacsa_1491

10. Atp:Nicotinamide-Nucleotide Adenylyltransferase, Nucleus, EC 2.7.7.1, 2.7.7.18
   ATP + Nicotinate ribonucleotide -> PPi + Deamido-NAD  (cytosol)
   Genes: mul:MUL_3692 or bsa:Bacsa_1865

11. Nad(+) Synthase (Glutamine-Hydrolysing), EC 6.3.5.1
   H2O + ATP + L-Glutamine + Deamido-NAD -> NAD + PPi + AMP + L-Glutamate + 2 H+  (cytosol)
   Genes: bsa:Bacsa_0961

12. 6-hydroxy-3-succinoylpyridine hydrolase, EC 3.7.1.-
   4-(6-Hydroxypyridin-3-yl)-4-oxobutanoate + H2O <-> 4-Oxobutanoate + 2,5-Dihydroxypyridine  (cytosol)
   Genes: ppuh:B479_02405

13. Rxnbwi-19.X, EC 2.7.1.23
   ATP + NAD <-> NADP + ADP + H+  (cytosol)
   Genes: bsa:Bacsa_2789

14. L-Aspartate Oxidase, EC 1.4.3.16
   O2 + L-Aspartate -> H2O2 + Iminoaspartate  (cytosol)
   Genes: bsa:Bacsa_2424

15. Quinolinate Synthase, EC 2.5.1.72
   Glycerone-phosphate + Iminoaspartate -> Quinolinate + 2 H2O + Phosphate + H+  (cytosol)
   Genes: saga:M5M_19155 or bvu:BVU_1145